2702.488 (emmamglass/bacterialvaginosis_interactions): Ubiquinone and other terpenoid-quinone biosynthesis
Organism: Gardnerella vaginalis
7 reactions and 5 genes.
The model file names no subsystems; reactions are grouped by the subsystem or pathway that their identifiers have in BiGG, VMH, KEGG or MetaCyc, so a group may be only a fragment of its pathway.
The model names genes by KEGG entries, such as mbar:MSBR2_2594. These are probably homologs, not this organism's own genes.

reaction | equation | compartment | EC | gene rule | PMID
R08774 | 2-Polyprenyl-6-methoxy-1,4-benzoquinone + S-Adenosyl-L-methionine <-> 2-Polyprenyl-3-methyl-6-methoxy-1,4-benzoquinone + S-Adenosyl-homocysteine + H+ | cytosol | 2.1.1.201 | mbar:MSBR2_2594 | -
S-Adenosyl-L-Methione:Demethylmenaquinone Methyltransferase | 2dmmq7 + S-Adenosyl-L-methionine <-> mql7 + S-Adenosyl-homocysteine + H+ | cytosol | 2.1.1.163 | mbar:MSBR2_2594 | -
S-adenosyl-L-methione:demethylmenaquinol methyltransferase | Demethylmenaquinol + S-Adenosyl-L-methionine <-> Menaquinol + S-Adenosyl-homocysteine + H+ | cytosol | 2.1.1.163 | mbar:MSBR2_2594 | -
rxn03397_c | 2-Octaprenyl-6-methoxy-1,4-benzoquinone + S-Adenosyl-L-methionine -> 2-Octaprenyl-3-methyl-6-methoxy-1,4-benzoquinone + S-Adenosyl-homocysteine + H+ | cytosol | 2.1.1.201 | mbar:MSBR2_2594 | -
Tyrosine Transaminase | L-Tyrosine + 2-Oxoglutarate <-> L-Glutamate + p-hydroxyphenylpyruvate | cytosol | 2.6.1.1, 2.6.1.5, 2.6.1.57 | gvh:HMPREF9231_1230 or pmut:DPM13_18890 or gvg:HMPREF0421_21299 | -
rxn04673 | 1-4-Dihydroxy-2-naphthoate + Phytyl diphosphate -> Demethylphylloquinone + CO2 + PPi + 2 H+ | cytosol | 2.5.1.- | gvh:HMPREF9231_0993 | -
rxn04674 | Demethylphylloquinone + S-Adenosyl-L-methionine -> Vitamin K1 + S-Adenosyl-homocysteine + H+ | cytosol | 2.1.1.163 | mbar:MSBR2_2594 | -

Genes: mbar:MSBR2_2594, gvh:HMPREF9231_1230, pmut:DPM13_18890, gvg:HMPREF0421_21299, gvh:HMPREF9231_0993